Path2Models BMID000000140559: Aminobenzoate degradation
Organism: Gordonia bronchialis (strain ATCC 25592 / DSM 43247 / JCM 3198 / NCTC 10667)
10 reactions and 45 genes.
The model assigns no subsystems; reactions are grouped by the KEGG pathway of their KEGG reaction, so a group may be only a fragment of its pathway. Arrows are two-way because the pipeline did not curate directions.

reaction | equation | compartment | EC | gene rule | PMID
(S)-3-Hydroxybutanoyl-CoA hydro-lyase | H2O + crotonoyl-CoA(4-) ⇌ (S)-3-hydroxybutanoyl-CoA(4-) | intracellular | 4.2.1.-, 4.2.1.116, 4.2.1.17, 4.2.1.55 | Gbro_0491 or Gbro_0908 or Gbro_0929 or Gbro_1279 or Gbro_2737 or Gbro_3271 or Gbro_3826 or Gbro_3960 or Gbro_3981 or Gbro_4172 or Gbro_4173 or Gbro_4282 or Gbro_4503 or MetaCyc_GHJF_501_MONOMER or MetaCyc_GHJF_870_MONOMER or MetaCyc_GHJF_915_MONOMER or MetaCyc_GHJF_920_MONOMER or MetaCyc_GHJF_936_MONOMER or MetaCyc_GHJF_1295_MONOMER or MetaCyc_GHJF_1544_MONOMER or MetaCyc_GHJF_1808_MONOMER or MetaCyc_GHJF_2572_MONOMER or MetaCyc_GHJF_2585_MONOMER or MetaCyc_GHJF_2765_MONOMER or MetaCyc_GHJF_2962_MONOMER or MetaCyc_GHJF_3164_MONOMER or MetaCyc_GHJF_3239_MONOMER or MetaCyc_GHJF_3309_MONOMER or MetaCyc_GHJF_3393_MONOMER or MetaCyc_GHJF_3398_MONOMER or MetaCyc_GHJF_3870_MONOMER or MetaCyc_GHJF_4004_MONOMER or MetaCyc_GHJF_4025_MONOMER or MetaCyc_GHJF_4215_MONOMER or MetaCyc_GHJF_4216_MONOMER or MetaCyc_GHJF_4323_MONOMER | -
4-Nitrophenyl phosphate phosphohydrolase | H2O + 4-nitrophenyl phosphate ⇌ H(+) + 4-nitrophenolate + phosphate | intracellular | 3.1.3.1, 3.1.3.2, 3.1.3.41 | Gbro_1650 or Gbro_2184 | -
Parathion,reduced-flavoprotein:oxygen oxidoreductase | H2O + an oxidized flavoprotein + paraoxon + sulfur ⇌ a reduced flavoprotein + parathion + dioxygen | intracellular | 1.14.14.1 | Gbro_3962 | -
R05265 | 3 H(+) + 2-hydroxy-4-nitrophenolate + dioxygen ⇌ nitrite + H2O + benzene-1,2,4-triol | intracellular | 1.14.-.- | Gbro_3364 | -
nitrobenzene 1,2-dioxygenase | H(+) + dioxygen + nitrobenzene ⇌ nitrite + catechol | intracellular | 1.14.-.- | Gbro_3364 | -
aniline dioxygenase | dioxygen + aniline ⇌ NH4(+) + catechol | intracellular | 1.14.-.- | Gbro_3364 | -
phenol,NADPH:oxogen oxidoreductase (2-hydroxylating) | H(+) + phenol + dioxygen + NADPH ⇌ catechol + H2O + NADP(+) | intracellular | 1.14.13.7 | MetaCyc_GHJF_3592_MONOMER or MetaCyc_GHJF_3594_MONOMER | -
Acylamide aminohydrolase | H2O + benzamide ⇌ NH4(+) + benzoate | intracellular | 3.5.1.13, 3.5.1.4, 3.5.5.1 | Gbro_0692 or Gbro_1942 | -
Benzoyl phosphate phosphohydrolase | H2O + Benzoyl phosphate ⇌ 2 H(+) + benzoate + phosphate | intracellular | 3.6.1.7 | Gbro_2075 | -
R07697 | boric acid + phenol ⇌ phenylboronic acid + dioxygen | intracellular | 1.14.-.- | Gbro_3364 | -